SRR9220394.asm1 (Gibbons-Lab/2021_microbiome_course_data): Redox Metabolism
Organism: an organism or community that the file does not name
4 reactions and 5 genes.
The model file names no subsystems; reactions are grouped by the subsystem or pathway that their identifiers have in BiGG, VMH, KEGG or MetaCyc, so a group may be only a fragment of its pathway.

1. Aldehyde dehydrogenase  formaldehyde  NAD, EC 1.2.1.46
   Formaldehyde + H2O + NAD+ -> Formate + 2 H+ + NADH  (cytosol)
   Genes: k141_1103_18 or k141_860_20

2. CYTBD2
   2 H+ [cytosol] + Menaquinol 8 [cytosol] + 0.5 O2 [cytosol] -> H2O [cytosol] + 2 H+ [extracellular space] + Menaquinone 8 [cytosol]
   Genes: k141_375_16

3. CMCBTFL
   Carboxymycobactin T (R=8 carbon, final carbon is carboxyl group) [cytosol] + Iron (Fe3+) [extracellular space] -> Iron(III) chelated carboxymycobactin T (R=8 carbon, final carbon is carboxyl group) [cytosol]
   Genes: k141_1255_14 and k141_158_13

4. CMCBTFU
   Iron(III) chelated carboxymycobactin T (R=8 carbon, final carbon is carboxyl group) -> Carboxymycobactin T (R=8 carbon, final carbon is carboxyl group) + Iron (Fe3+) + H+  (cytosol)
   Genes: k141_1255_14 and k141_158_13

Genes: k141_1103_18, k141_860_20, k141_1255_14, k141_158_13, k141_375_16